Streptomycin biosynthesis in an organism or community that the file does not name
Subsystem of FNEB6-bin-10_model_KBase_model (celawson87/reverseEcology), a genome-scale metabolic model of an organism or community that the file does not name. It holds 5 reactions and 8 genes.
The model file names no subsystems; reactions are grouped by the subsystem or pathway that their identifiers have in BiGG, VMH, KEGG or MetaCyc, so a group may be only a fragment of its pathway.

reaction | equation | compartment | EC | gene rule | PMID
rxn01675_c0: dTTP:alpha-D-glucose-1-phosphate thymidylyltransferase | Glucose-1-phosphate + TTP <=> PPi + dTDPglucose | cytosol_0 | 2.7.7.24 | FNEB6-bin-10.genome.CDS.9015 | -
rxn01997_c0: dTDPglucose 4,6-hydro-lyase | dTDPglucose => H2O + dTDP-4-oxo-6-deoxy-D-glucose | cytosol_0 | 4.2.1.46 | FNEB6-bin-10.genome.CDS.9009 or FNEB6-bin-10.genome.CDS.11258 or FNEB6-bin-10.genome.CDS.13418 | -
rxn02000_c0: dTDP-4-dehydro-6-deoxy-D-glucose 3,5-epimerase | dTDP-4-oxo-6-deoxy-D-glucose <=> dTDP-4-oxo-L-rhamnose | cytosol_0 | 5.1.3.13 | FNEB6-bin-10.genome.CDS.13420 | -
rxn00883_c0: 1D myo Inositol 3 phosphate phosphohydrolase | H2O + Inositol 3-phosphate => Phosphate + L-Inositol | cytosol_0 | 3.1.3.25 | FNEB6-bin-10.genome.CDS.11390 | -
rxn00879_c0: myo-Inositol:NAD+ 2-oxidoreductase | NAD + L-Inositol <=> NADH + H+ + 2-Inosose | cytosol_0 | 1.1.1.18 | FNEB6-bin-10.genome.CDS.8979 or FNEB6-bin-10.genome.CDS.11256 | -

Genes: FNEB6-bin-10.genome.CDS.13420, FNEB6-bin-10.genome.CDS.9009, FNEB6-bin-10.genome.CDS.11258, FNEB6-bin-10.genome.CDS.13418, FNEB6-bin-10.genome.CDS.8979, FNEB6-bin-10.genome.CDS.11256, FNEB6-bin-10.genome.CDS.9015, FNEB6-bin-10.genome.CDS.11390